Model Exported from COBRA Toolbox (emilpaulitz/PCM): Phenylalanine, tyrosine and tryptophan biosynthesis
Organism: an organism or community that the file does not name
15 reactions and 22 genes.

1. L-arogenate:NADP+ oxidoreductase (R00733), EC 1.3.1.78
   Nicotinamide adenine dinucleotide phosphate + Arogenate => Nicotinamide adenine dinucleotide phosphate - reduced + CO2, carbon dioxide + L-Tyrosine  (chloroplast)
   Genes: ATBla_1_1G24490

2. prephenate hydro-lyase (decarboxylating; phenylpyruvate-forming) (R01373), EC 4.2.1.91, 4.2.1.51
   H+, proton + Prephenate <=> H2O, water + CO2, carbon dioxide + Phenylpyruvate  (chloroplast)
   Genes: ATBla_1_1G17120 or ATBla_1_2G27290 or ATBla_1_3G16850 or ATBla_1_5G29490

3. L-Phenylalanine:2-oxoglutarate aminotransferase (R00694), EC 2.6.1.1, 2.6.1.9
   alpha-Ketoglutarate, 2-Oxoglutarate + Phenylalanine <=> Glutamate + Phenylpyruvate  (chloroplast)
   Genes: ATBla_1_2G22170 or ATBla_1_4G38830

4. L-arogenate:2-oxoglutarate aminotransferase (R07276), EC 2.6.1.79
   alpha-Ketoglutarate, 2-Oxoglutarate + Arogenate <=> Glutamate + Prephenate  (chloroplast)
   Genes: ATBla_1_2G22170

5. Chorismate pyruvatemutase (R01715), EC 5.4.99.5
   Chorismate <=> Prephenate  (chloroplast)
   Genes: ATBla_1_3G38100

6. prephenate:NADP+ oxidoreductase(decarboxylating) (R01730), EC 1.3.1.13
   Nicotinamide adenine dinucleotide phosphate + H+, proton + Prephenate => Nicotinamide adenine dinucleotide phosphate - reduced + CO2, carbon dioxide + 3-(4-Hydroxyphenyl)pyruvate  (chloroplast)
   Note: Imported from aragem model, gpr from Uniprot

7. L-arogenate:2-oxoglutarate aminotransferase (R01731), EC 2.6.1.57, 2.6.1.78
   Oxaloacetate + Arogenate <=> Aspartate + Prephenate  (chloroplast)
   Genes: At2g22250
   Note: Imported from aragem model, gpr from Uniprot

8. Chorismate pyruvate-lyase (amino-accepting) (R00986), EC 4.1.3.27
   Glutamine + Chorismate => Pyruvate + Glutamate + H+, proton + Anthranilate  (chloroplast)
   Genes: (ATBla_1_2G29060 and ATBla_1_5G14530 and At1g24807 and At5g57890) or (ATBla_1_2G29060 and ATBla_1_5G14530 and At1g24909 and At5g57890) or (ATBla_1_2G29060 and ATBla_1_5G14530 and At1g25220 and At5g57890) or (ATBla_1_2G29060 and At1g24807 and At3g55870 and At5g57890) or (ATBla_1_2G29060 and At1g24909 and At3g55870 and At5g57890) or (ATBla_1_2G29060 and At1g25220 and At3g55870 and At5g57890)
   Note: GPR curated from Uniprot stating that this enzyme is aheterotetramer, and a phylogenetic tree from an MSA of allgenes from KEGG associated to this reaction to find out whichof the genes not manually curated in Uniprot is an isoform ofwhich manually curated subunit.

9. (1S,2R)-1-C-(indol-3-yl)glycerol 3-phosphate D-glyceraldehyde-3-phosphate-lyase (R02340), EC 4.2.1.20, 4.1.2.8
   Indoleglycerol phosphate <=> 2 H+, proton + Glyceraldehyde 3-phosphate + Indole  (chloroplast)
   Genes: (ATBla_1_3G50200 and ATBla_1_4G34000) or (ATBla_1_3G50200 and ATBla_1_5G53570)

10. N-(5-Phospho-beta-D-ribosyl)anthranilate ketol-isomerase (R03509), EC 5.3.1.24
   3 H+, proton + N-(5-Phospho-D-ribosyl)anthranilate => 1-(2-Carboxyphenylamino)-1-deoxy-D-ribulose 5-phosphate  (chloroplast)
   Genes: ATBla_1_1G36180 or ATBla_1_5G14410

11. 1-(2-Carboxyphenylamino)-1-deoxy-D-ribulose-5-phosphate carboxy-lyase(cyclizing) (R03508), EC 4.1.1.48
   1-(2-Carboxyphenylamino)-1-deoxy-D-ribulose 5-phosphate => H2O, water + CO2, carbon dioxide + Indoleglycerol phosphate  (chloroplast)

12. L-serine hydro-lyase [adding 1-C-(indol-3-yl)glycerol 3-phosphate; L-tryptophan and glyceraldehyde-3-phosphate-forming] (R02722), EC 4.2.1.20
   Serine + Indoleglycerol phosphate => H2O, water + L-Tryptophan + 2 H+, proton + Glyceraldehyde 3-phosphate  (chloroplast)
   Genes: (ATBla_1_3G50200 and ATBla_1_4G34000) or (ATBla_1_3G50200 and ATBla_1_5G53570)

13. AGN dehydratase (AGNDA_h), EC 4.2.1.91
   H+, proton + Arogenate => H2O, water + CO2, carbon dioxide + Phenylalanine  (chloroplast)
   Genes: ATBla_1_1G17120 or ATBla_1_2G27290 or ATBla_1_3G16850 or ATBla_1_5G29490

14. L-serine hydro-lyase (adding indole; L-tryptophan-forming) (R00674), EC 4.2.1.20
   Serine + Indole => H2O, water + L-Tryptophan  (chloroplast)
   Genes: (ATBla_1_3G50200 and ATBla_1_4G34000) or (ATBla_1_3G50200 and ATBla_1_5G53570)

15. N-(5-Phospho-D-ribosyl)anthranilate:pyrophosphate phosphoribosyl-transferase (R01073), EC 2.4.2.18
   Diphosphate, Pyrophosphate + N-(5-Phospho-D-ribosyl)anthranilate <=> Anthranilate + 5-Phosphoribosyl 1-pyrophosphate  (chloroplast)
   Genes: ATBla_1_5G25730